Erysipelotrichaceae bacterium 5_2_54FAA (cgj-tang/MAMBO_MCMC_run): Glutamate metabolism
Organism: Erysipelotrichaceae bacterium
4 reactions and 6 genes.
The model file names no subsystems; reactions are grouped by the subsystem or pathway that their identifiers have in BiGG, VMH, KEGG or MetaCyc, so a group may be only a fragment of its pathway.

reaction | equation | compartment | EC | gene rule | PMID
glutamine synthetase | ATP + L-glutamate(1-) + Ammonium => ADP + L-glutamine + H+ + phosphate | cytosol | 6.3.1.2 | 552396.3.peg.2585 [g262] | -
L-Glutamate:NADP+ oxidoreductase (transaminating) | 2 L-glutamate(1-) + NADP+ <=> 2-Oxoglutarate + L-glutamine + H+ + NADPH | cytosol | 1.4.1.13 | 0000000.0.peg.1980 [g265] or 0000000.0.peg.877 [g266] | -
glutamate dehydrogenase (NADP) | L-glutamate(1-) + H2O + NADP+ <=> 2-Oxoglutarate + H+ + NADPH + Ammonium | cytosol | 1.4.1.4 | 552396.3.peg.1202 [g264] | -
glutamate synthase (NADPH) | 2-Oxoglutarate + L-glutamine + H+ + NADPH => 2 L-glutamate(1-) + NADP+ | cytosol | 1.4.1.13 | 552396.3.peg.1980 [g269] and 552396.3.peg.877 [g270] | -

Genes: 552396.3.peg.2585, 552396.3.peg.1202, 0000000.0.peg.1980, 0000000.0.peg.877, 552396.3.peg.1980, 552396.3.peg.877